A KEGG organism pathway
Organism: Paraburkholderia sp. 22B1P (Prokaryotes > Bacteria > Betaproteobacteria > Paraburkholderia)
The steps and any description are KEGG's general ones. This genome's genes are matched to them by orthology.
Only part of this genome's gene assignments is listed here.

[Reactions]
- Chorismate => Anthranilate. Chorismate + L-Glutamine <=> Anthranilate + Pyruvate + L-Glutamate (R00986, EC 4.1.3.27). Catalysed by anthranilate synthase component I: trpE (PBP221_28820); anthranilate synthase component II: PBP221_28830.

Name of this pathway: Phenazine biosynthesis - Paraburkholderia sp. 22B1P
KEGG pathway pazz00405
Class: Metabolism > Biosynthesis of other secondary metabolites
